One subsystem of GCA_000828055.2 (dienerlab/2026_strain_course), a genome-scale metabolic model of an organism or community that the file does not name: 4 reactions and 5 genes.

1. galactitol-1-phosphate:NAD+ oxidoreductase, EC 1.1.1.251
   NAD + Galactitol 1-phosphate <-> NADH + L-Tagatose 6-phosphate  (cytosol)
   Genes: CP010523_2_553

2. Galactitol-1-phosphate:NAD oxidoreductase, EC 1.1.1.251
   NAD + Galactitol 1-phosphate <-> H+ + NADH + D-Tagatose 6-phosphate  (cytosol)
   Genes: CP010523_2_553

3. ATP:D-tagatose-6-phosphate 1-phosphotransferase, EC 2.7.1.11
   ATP + D-Tagatose 6-phosphate -> H+ + ADP + D-Tagatose 1,6-biphosphate  (cytosol)
   Genes: CP010523_2_2014 or CP010523_2_4988

4. D-tagatose 1,6-bisphosphate D-glyceraldehyde-3-phosphate-lyase (glycerone-phosphate-forming), EC 4.1.2.40
   D-Tagatose 1,6-biphosphate <-> Glycerone-phosphate + Glyceraldehyde3-phosphate  (cytosol)
   Genes: CP010523_2_557 and CP010523_2_561

Genes: CP010523_2_557, CP010523_2_561, CP010523_2_2014, CP010523_2_4988, CP010523_2_553

Subsystem: galactitol degradation